A KEGG organism pathway
Organism: Stutzerimonas stutzeri 28a24 (Prokaryotes > Bacteria > other Gammaproteobacteria > Stutzerimonas)
Projected from a reference pathway through KEGG orthologs, so not all of it need apply to this organism.
Only part of this genome's gene assignments is listed here.

## Reaction sequence 1 (genes listed for only part of it)
Step 1: D-Glucose 1-phosphate => dTDP-glucose. dTTP + D-Glucose 1-phosphate <=> Diphosphate + dTDP-glucose (R02328, EC 2.7.7.24). Catalysed by glucose-1-phosphate thymidylyltransferase: CH92_21045.
Step 2: dTDP-glucose => dTDP-4-oxo-6-deoxy-D-glucose. dTDP-glucose <=> dTDP-4-oxo-6-deoxy-D-glucose + H2O (R06513, EC 4.2.1.46). Catalysed by dTDP-glucose 4,6-dehydratase: CH92_21040.
Step 3: dTDP-4-oxo-6-deoxy-D-glucose <=> dTDP-4-dehydro-beta-L-rhamnose (R06514, EC 5.1.3.13). Catalysed by dTDP-4-dehydrorhamnose 3,5-epimerase: CH92_21050.
Step 4: dTDP-4-dehydro-beta-L-rhamnose => dTDP-L-rhamnose. Reaction R02777.

Name of this pathway: Polyketide sugar unit biosynthesis - Stutzerimonas stutzeri 28a24
KEGG pathway pstt00523
Class: Metabolism > Metabolism of terpenoids and polyketides

## Modules complete in this genome
- dTDP-L-Rha biosynthesis, Glc-1P => dTDP-L-Rha (M00793)
